A KEGG organism pathway
Organism: Dolichospermum sp. DL01 (Prokaryotes > Bacteria > Cyanobacteriota > Dolichospermum)
Derived from the reference map by orthology, which does not show that the pathway is active here.
Only part of this genome's gene assignments is listed here.

Reactions
Glycerone phosphate => D-Glyceraldehyde 3-phosphate. D-Glyceraldehyde 3-phosphate <=> Glycerone phosphate (R01015, EC 5.3.1.1). Catalysed by triosephosphate isomerase (TIM): HEQ26_21280.

Name of this pathway: Inositol phosphate metabolism - Dolichospermum sp. DL01
KEGG pathway doc00562
Class: Metabolism > Carbohydrate metabolism
